Cardiolipin Biosynthesis CL(12:0/16:0/i-17:0/19:0) (SMP0190802)

Organism: Homo sapiens
Category: Metabolite Pathway / Metabolic

Summary:
Cardiolipin (CL) is an important component of the inner mitochondrial membrane where it constitutes about 20% of the total lipid composition. It is essential for the optimal function of numerous enzymes that are involved in mitochondrial energy metabolism (Wikipedia). Cardiolipin biosynthesis occurs mainly in the mitochondria, but there also exists an alternative synthesis route for CDP-diacylglycerol that takes place in the endoplasmic reticulum. This second route may supplement this pathway. All membrane-localized enzymes are coloured dark green in the image. First, dihydroxyacetone phosphate (or glycerone phosphate) from glycolysis is used by the cytosolic enzyme glycerol-3-phosphate dehydrogenase [NAD(+)] to synthesize sn-glycerol 3-phosphate. Second, the mitochondrial outer membrane enzyme glycerol-3-phosphate acyltransferase esterifies an acyl-group to the sn-1 position of sn-glycerol 3-phosphate to form 1-acyl-sn-glycerol 3-phosphate (lysophosphatidic acid or LPA). Third, the enzyme 1-acyl-sn-glycerol-3-phosphate acyltransferase converts LPA into phosphatidic acid (PA or 1,2-diacyl-sn-glycerol 3-phosphate) by esterifying an acyl-group to the sn-2 position of the glycerol backbone. PA is then transferred to the inner mitochondrial membrane to continue cardiolipin synthesis. Fourth, magnesium-dependent phosphatidate cytidylyltransferase catalyzes the conversion of PA into CDP-diacylglycerol. Fifth, CDP-diacylglycerol--glycerol-3-phosphate 3-phosphatidyltransferase synthesizes phosphatidylglycerophosphate (PGP). Sixth, phosphatidylglycerophosphatase and protein-tyrosine phosphatase dephosphorylates PGP to form phosphatidylglycerol (PG). Last, cardiolipin synthase catalyzes the synthesis of cardiolipin by transferring a phosphatidyl group from a second CDP-diacylglycerol to PG. It requires a divalent metal cation cofactor.

References:
PMID 16678169, PMID 21173190, PMID 22409430, PMID 16460752, PMID 24549054, PMID 7772607, PMID 14702039, PMID 17974005